N-Glycan biosynthesis in Corynebacterium diphtheriae (strain VA01)
Subsystem of Path2Models BMID000000140229, a genome-scale metabolic model of Corynebacterium diphtheriae (strain VA01). It holds 1 reaction and 1 gene.
The model assigns no subsystems; reactions are grouped by the KEGG pathway of their KEGG reaction, so a group may be only a fragment of its pathway. Arrows are two-way because the pipeline did not curate directions.

1. GDPmannose:dolichyl-phosphate O-beta-D-mannosyltransferase (MNXR59218_i), EC 2.4.1.83
   H(+) + GDP-alpha-D-mannose + Dolichyl phosphate <=> Dolichyl phosphate D-mannose + GDP(2-)  (intracellular)
   Genes: CDVA01_1097